# Cardiolipin Biosynthesis CL(14:1(9Z)/15:0/15:0/15:0) (SMP0097104, PW098127)

Organism: Drosophila melanogaster
Category: Metabolic

## Description
Cardiolipin (CL) is an important component of the inner mitochondrial membrane where it constitutes about 20% of the total lipid composition. It is essential for the optimal function of numerous enzymes that are involved in mitochondrial energy metabolism (Wikipedia). Cardiolipin biosynthesis occurs mainly in the mitochondria, but there also exists an alternative synthesis route for CDP-diacylglycerol that takes place in the endoplasmic reticulum. This second route may supplement this pathway. All membrane-localized enzymes are coloured dark green in the image. First, dihydroxyacetone phosphate (or glycerone phosphate) from glycolysis is used by the cytosolic enzyme glycerol-3-phosphate dehydrogenase [NAD(+)] to synthesize sn-glycerol 3-phosphate. Second, the mitochondrial outer membrane enzyme glycerol-3-phosphate acyltransferase esterifies an acyl-group to the sn-1 position of sn-glycerol 3-phosphate to form 1-acyl-sn-glycerol 3-phosphate (lysophosphatidic acid or LPA). Third, the enzyme 1-acyl-sn-glycerol-3-phosphate acyltransferase converts LPA into phosphatidic acid (PA or 1,2-diacyl-sn-glycerol 3-phosphate) by esterifying an acyl-group to the sn-2 position of the glycerol backbone. PA is then transferred to the inner mitochondrial membrane to continue cardiolipin synthesis. Fourth, magnesium-dependent phosphatidate cytidylyltransferase catalyzes the conversion of PA into CDP-diacylglycerol. Fifth, CDP-diacylglycerol--glycerol-3-phosphate 3-phosphatidyltransferase synthesizes phosphatidylglycerophosphate (PGP). Sixth, phosphatidylglycerophosphatase and protein-tyrosine phosphatase dephosphorylates PGP to form phosphatidylglycerol (PG). Last, cardiolipin synthase catalyzes the synthesis of cardiolipin by transferring a phosphatidyl group from a second CDP-diacylglycerol to PG. It requires a divalent metal cation cofactor.

## Reactions and transport
1. NADH + Dihydroxyacetone phosphate + Hydrogen Ion => NAD + Glycerol 3-phosphate; catalyst: Glycerol-3-phosphate dehydrogenase [NAD(+)], cytoplasmic (Gpdh)
2. Myristoleoyl-CoA + Glycerol 3-phosphate => Coenzyme A + LPA(14:1(9Z)/0:0); catalyst: BcDNA.GH07066 (mino)
3. Pentadecanoyl-CoA + LPA(14:1(9Z)/0:0) => Coenzyme A + PA(14:1(9Z)/15:0); catalyst: 1-acyl-sn-glycerol-3-phosphate acyltransferase (Agpat1)
4. Transport: PA(14:1(9Z)/15:0) [Mitochondrial Outer Membrane] => PA(14:1(9Z)/15:0) [Mitochondrial Inner Membrane]
5. Cytidine triphosphate + PA(14:1(9Z)/15:0) => CDP-DG(14:1(9Z)/15:0) + Pyrophosphate; catalyst: Phosphatidate cytidylyltransferase (CdsA-RA); EC 2.7.7.41
6. CDP-DG(14:1(9Z)/15:0) + Glycerol 3-phosphate => Cytidine monophosphate + PGP(14:1(9Z)/15:0); catalyst: CDP-diacylglycerol--glycerol-3-phosphate 3-phosphatidyltransferase (PL D); EC 2.7.8.5
7. Water + PGP(14:1(9Z)/15:0) => PG(14:1(9Z)/15:0) + Phosphate; catalyst: Phosphatidylglycerophosphatase and protein-tyrosine phosphatase 1 (PTPMT1)
8. CDP-DG(15:0/15:0) + PG(14:1(9Z)/15:0) => CL(14:1(9Z)/15:0/15:0/15:0) + Cytidine monophosphate; catalyst: Probable cardiolipin synthase (CMP-forming) (CLS)

## Linked pathways
Glycolysis via Dihydroxyacetone phosphate

## Proteins
Phosphatidate cytidylyltransferase (CdsA-RA, B6IDT4); BcDNA.GH07066 (mino, Q9Y137); 1-acyl-sn-glycerol-3-phosphate acyltransferase (Agpat1, Q9VYJ4); Glycerol-3-phosphate dehydrogenase [NAD(+)], cytoplasmic (Gpdh, Q9VML0); CDP-diacylglycerol--glycerol-3-phosphate 3-phosphatidyltransferase (PL D, Q9VE36); Phosphatidylglycerophosphatase and protein-tyrosine phosphatase 1 (PTPMT1, Q9VCI6); Probable cardiolipin synthase (CMP-forming) (CLS, Q9VBN4)

## Metabolites
CDP-DG(14:1(9Z)/15:0); CDP-DG(15:0/15:0); CL(14:1(9Z)/15:0/15:0/15:0); Coenzyme A; Cytidine monophosphate; Cytidine triphosphate; Dihydroxyacetone phosphate; Glycerol 3-phosphate; Hydrogen Ion; LPA(14:1(9Z)/0:0); Myristoleoyl-CoA; NAD; NADH; PA(14:1(9Z)/15:0); PG(14:1(9Z)/15:0); PGP(14:1(9Z)/15:0); Pentadecanoyl-CoA; Phosphate; Pyrophosphate; Water